One subsystem of AGORA2 Streptococcus pasteurianus 651 SPAS 0 477 18720, a genome-scale metabolic model of Streptococcus pasteurianus 651 SPAS 0 477 18720, version 2.01: 48 reactions and 22 genes.

1. CDP-glycerol polyglycerophosphate glycerophosphotransferase
   N-Acetyl-beta-D-mannosaminyl-1,4-N-acetyl-D- glucosaminyldiphosphoundecaprenol + 45 CDPglycerol ⇌ 45 CMP + 45 H+ + Prenol-45n teichoic acid  (cytosol)

2. D-alanine-polyphosphoribitol ligase
   45 D-alanine + 45 ATP + Prenol-45n teichoic acid → 45 AMP + 45 H2O + 45 Diphosphate + Prenol-45n teichoic acid-alanine substituted  (cytosol)
   Genes: ADI20_RS02055 and ADI20_RS02045 and ADI20_RS02050 and ADI20_RS02060

3. Teichoic acid D-alanine substituted export
   Peptidoglycan polymer (n-1 subunits) + Prenol-45n teichoic acid-alanine substituted ⇌ glycerol teichoic acid (n=45), linked, D-ala substituted + Undecaprenyl phosphate  (cytosol)

4. UDP-N-acetylglucosamine:undecaprenylphosphate N-acetylglucosamine -1-phosphate transferase, EC 2.7.8.33
   UDP-N-acetyl-alpha-D-glucosamine(2-) + Undecaprenyl phosphate → UMP + Undecaprenyl diphospho N-acetyl-glucosamine  (cytosol)
   Genes: ADI20_RS00870

5. Minor teichoic acid synthesis (n=30)
   H2O + 30 UDP-N-acetyl-D-galactosamine(2-) + 30 UDPglucose ⇌ minor teichoic acid (acetylgalactosamine glucose phosphate, n=30) + 30 UDP + 30 UMP  (cytosol)

6. teichuronic acid n=45 unlinked GalNAc-GlcA repeated
   45 UDP-N-acetyl-D-galactosamine(2-) + 45 UDP-D-glucuronate ⇌ 45 H+ + teichuronic acid (GlcA + GalNac, 45 repeating unit) + 45 UDP + 45 UMP  (cytosol)
   Genes: unknown gene and ADI20_RS06245 and unknown genes

7. phospho-N-acetylmuramoyl-pentapeptide-transferase (gamma-glutamate), EC 2.7.8.13
   UDP-N-acetylmuramoyl-L-alanyl-gamma-D-glutamyl-L-lysyl-D-alanyl-D-alanine + Undecaprenyl phosphate → Undecaprenyl-diphospho-N-acetylmuramoyl-L-alanyl-gamma-D-glutamyl-L-lysyl-D-alanyl-D-alanine + UMP  (cytosol)
   Genes: ADI20_RS04650

8. UDP-N-acetylglucosamine-N-acetylmuramyl-(pentapeptide)pyrophosphoryl-undecaprenol N-acetylglucosamine transferase, EC 2.4.1.227
   Undecaprenyl-diphospho-N-acetylmuramoyl-L-alanyl-gamma-D-glutamyl-L-lysyl-D-alanyl-D-alanine + UDP-N-acetyl-alpha-D-glucosamine(2-) → H+ + Undecaprenyl-diphospho-N-acetylmuramoyl-(N-acetylglucosamine)-L-alanyl-gamma-D-glutamyl-L-lysyl-D-alanyl-D-alanine + UDP  (cytosol)
   Genes: ADI20_RS05015

9. glutamine synthetase (uaaGgla), EC 6.3.1.2
   ATP + Ammonium + Undecaprenyl-diphospho-N-acetylmuramoyl-(N-acetylglucosamine)-L-alanyl-gamma-D-glutamyl-L-lysyl-D-alanyl-D-alanine → ADP + H+ + phosphate + Undecaprenyl-diphospho-N-acetylmuramoyl-(N-acetylglucosamine)-L-alanyl-D-isoglutaminyl-L-lysyl-D-alanyl-D-alanine  (cytosol)
   Genes: ADI20_RS02280

10. phospho-N-acetylmuramoyl-pentapeptide-transferase (meso-2,6-diaminopimelate), EC 2.7.8.13
   Undecaprenyl phosphate + UDP-N-acetylmuramoyl-L-alanyl-D-glutamyl-meso-2,6-diaminopimeloyl-D-alanyl-D-alanine → Undecaprenyl-diphospho-N-acetylmuramoyl-L-alanyl-D-glutamyl-meso-2,6-diaminopimeloyl-D-alanyl-D-alanine + UMP  (cytosol)
   Genes: ADI20_RS04650

11. UDP-N-acetylglucosamine-N-acetylmuramyl-(pentapeptide)pyrophosphoryl-undecaprenol N-acetylglucosamine transferase, EC 2.4.1.227
   UDP-N-acetyl-alpha-D-glucosamine(2-) + Undecaprenyl-diphospho-N-acetylmuramoyl-L-alanyl-D-glutamyl-meso-2,6-diaminopimeloyl-D-alanyl-D-alanine → H+ + Undecaprenyl-diphospho-N-acetylmuramoyl-(N-acetylglucosamine)-L-ala-D-glu-meso-2,6-diaminopimeloyl-D-ala-D-ala + UDP  (cytosol)
   Genes: ADI20_RS05015

12. glutamine synthetase (uaagmda), EC 6.3.1.2
   ATP + Ammonium + Undecaprenyl-diphospho-N-acetylmuramoyl-(N-acetylglucosamine)-L-ala-D-glu-meso-2,6-diaminopimeloyl-D-ala-D-ala → ADP + H+ + phosphate + Undecaprenyl-diphospho-N-acetylmuramoyl-(N-acetylglucosamine)-L-alanyl-D-glutaminyl-meso-2,6-diaminopimeloyl-D-alanyl-D-alanine  (cytosol)
   Genes: ADI20_RS02280

13. Peptidoglycan subunit synthesis
   Peptidoglycan polymer (n-1 subunits) + H+ + Undecaprenyl-diphospho-N-acetylmuramoyl-(N-acetylglucosamine)-L-ala-D-glu-meso-2,6-diaminopimeloyl-D-ala-D-ala → Peptidoglycan polymer (n subunits) + CO2 + Undecaprenyl diphosphate  (cytosol)
   Genes: ADI20_RS01185 or ADI20_RS00970 or ADI20_RS06325

14. undecaprenyl-diphosphatase, EC 3.6.1.27
   H2O + Undecaprenyl diphosphate → H+ + phosphate + Undecaprenyl phosphate  (cytosol)
   Genes: ADI20_RS00860

15. Teichoic acid glucose substituted export
   Peptidoglycan polymer (n-1 subunits) + Prenol-45n teichoic acid-glucose substituted ⇌ glycerol teichoic acid (n=45), linked, glucose substituted + Undecaprenyl phosphate  (cytosol)

16. Teichoic acid unsubstituted export
   Peptidoglycan polymer (n-1 subunits) + Prenol-45n teichoic acid ⇌ glycerol teichoic acid (n=45), linked, unsubstituted + Undecaprenyl phosphate  (cytosol)

17. Polyglycerol-phosphate alpha-glucosyltransferase
   Prenol-45n teichoic acid + 45 UDPglucose ⇌ 45 H+ + Prenol-45n teichoic acid-glucose substituted + 45 UDP  (cytosol)

18. glucosamine-1-phosphate N-acetyltransferase, EC 2.3.1.157
   Acetyl-CoA + D-Glucosamine 1-phosphate → N-Acetyl-D-glucosamine 1-phosphate + CoA + H+  (cytosol)
   Genes: ADI20_RS05385 and ADI20_RS05385

19. glutamine synthetase (uaaAgld), EC 6.3.1.2
   ATP + Ammonium + Undecaprenyl-diphospho-N-acetylmuramoyl-(N-acetylglucosamine)-L-alanyl-D-glutamyl-L-lysyl-D-alanyl-D-alanine → ADP + H+ + phosphate + Undecaprenyl-diphospho-N-acetylmuramoyl-(N-acetylglucosamine)-L-alanyl-D-glutaminyl-L-lysyl-D-alanyl-D-alanine  (cytosol)
   Genes: ADI20_RS02280

20. Hexadecanoyl(palmitoyl)-glycerol-3-phosphate O-acyltransferase
   Glycerol 3-phosphate + fa6coa,Iso-C16:0 CoA Isohexadecanoyl-CoA ⇌ 1-hexadecanoyl-sn-glycerol 3-phosphate + CoA  (cytosol)
   Genes: ADI20_RS08420 and ADI20_RS04745

21. phosphoglucosamine mutase, EC 5.4.2.10
   D-Glucosamine 1-phosphate ⇌ D-Glucosamine 6-phosphate  (cytosol)
   Genes: ADI20_RS07775

22. Stearoyl-glycerol-3-phosphate O-acyltransferase
   Glycerol 3-phosphate + Stearoyl-CoA (n-C18:0CoA) → 1-octadecanoyl-sn-glycerol 3-phosphate + CoA  (cytosol)
   Genes: ADI20_RS04745 and ADI20_RS08420

23. Tetradecanoyl-CoA(myristoyl)-glycerol-3-phosphate O-acyltransferase
   Glycerol 3-phosphate + Tetradecanoyl-CoA (n-C14:0CoA) ⇌ 1-tetradecanoyl-sn-glycerol 3-phosphate + CoA  (cytosol)
   Genes: ADI20_RS04745 and ADI20_RS08420

24. DTDP-4-Dehydrorhamnose 3, 5-Epimerase, EC 5.1.3.13
   dTDP-4-dehydro-6-deoxy-alpha-D-glucose(2-) → dTDP-4-dehydro-6-deoxy-L-mannose(2-)  (cytosol)
   Genes: ADI20_RS06710

25. Myristoyl-lipoteichoic acid synthesis n=24 unlinked D-alanine substituted
   24 D-alanine + 24 ATP + Myristoyllipoteichoic acid (n=24), linked, unsubstituted → 24 AMP + 24 H2O + Myristoyllipoteichoic acid (n=24), linked, D-alanine substituted + 24 Diphosphate  (cytosol)
   Genes: ADI20_RS02060

26. Palmitoyl-lipoteichoic acid synthesis n=24 unlinked D-alanine substituted
   24 D-alanine + 24 ATP + Palmitoyllipoteichoic acid (n=24), linked, unsubstituted → 24 AMP + 24 H2O + Palmitoyllipoteichoic acid (n=24), linked, D-alanine substituted + 24 Diphosphate  (cytosol)
   Genes: ADI20_RS02060

27. Stearoyl-lipoteichoic acid synthesis n=24 unlinked D-alanine substituted
   24 D-alanine + 24 ATP + Stearoyllipoteichoic acid (n=24), linked, unsubstituted → 24 AMP + 24 H2O + 24 Diphosphate + Stearoyllipoteichoic acid (n=24), linked, D-alanine substituted  (cytosol)
   Genes: ADI20_RS02060

28. Anteisopentadecanoyl-lipoteichoic acid synthesis n=24 unlinked D-alanine substituted
   Anteisopentadecanoyllipoteichoic acid (n=24), linked, unsubstituted + 24 D-alanine + 24 ATP → Anteisopentadecanoyllipoteichoic acid (n=24), linked, D-alanine substituted + 24 AMP + 24 H2O + 24 Diphosphate  (cytosol)
   Genes: ADI20_RS02060

29. Anteisoheptadecanoyl-lipoteichoic acid synthesis n=24 unlinked D-alanine substituted
   Anteisoheptadecanoyllipoteichoic acid (n=24), linked, unsubstituted + 24 D-alanine + 24 ATP → Anteisoheptadecanoyllipoteichoic acid (n=24), linked, D-alanine substituted + 24 AMP + 24 H2O + 24 Diphosphate  (cytosol)
   Genes: ADI20_RS02060

30. Isotetradecanoyl-lipoteichoic acid synthesis n=24 unlinked D-alanine substituted
   24 D-alanine + 24 ATP + Isotetradecanoyllipoteichoic acid (n=24), linked, unsubstituted → 24 AMP + 24 H2O + Isotetradecanoyllipoteichoic acid (n=24), linked, D-alanine substituted + 24 Diphosphate  (cytosol)
   Genes: ADI20_RS02060

31. Isopentadecanoyl-lipoteichoic acid synthesis n=24 unlinked D-alanine substituted
   24 D-alanine + 24 ATP + Isopentadecanoyllipoteichoic acid (n=24), linked, unsubstituted → 24 AMP + 24 H2O + Isopentadecanoyllipoteichoic acid (n=24), linked, D-alanine substituted + 24 Diphosphate  (cytosol)
   Genes: ADI20_RS02060

32. Isohexadecanoyl-lipoteichoic acid synthesis n=24 unlinked D-alanine substituted
   24 D-alanine + 24 ATP + Isohexadecanoyllipoteichoic acid (n=24), linked, unsubstituted → 24 AMP + 24 H2O + Isohexadecanoyllipoteichoic acid (n=24), linked, D-alanine substituted + 24 Diphosphate  (cytosol)
   Genes: ADI20_RS02060

33. Isoheptadecanoyl-lipoteichoic acid synthesis n=24 unlinked D-alanine substituted
   24 D-alanine + 24 ATP + Isoheptadecanoyllipoteichoic acid (n=24), linked, unsubstituted → 24 AMP + 24 H2O + Isoheptadecanoyllipoteichoic acid (n=24), linked, D-alanine substituted + 24 Diphosphate  (cytosol)
   Genes: ADI20_RS02060

34. myristoyl-lipoteichoic acid synthesis (n=24), linked, N-acetylglucosamine substituted, EC 2.7.8.-
   Myristoyllipoteichoic acid (n=24), linked, unsubstituted + 24 UDP-N-acetyl-alpha-D-glucosamine(2-) ⇌ 24 H+ + Myristoyllipoteichoic acid (n=24), linked, N-acetyl-D-glucosamine + 24 UDP  (cytosol)
   Genes: ADI20_RS00870

35. palmitoyl-lipoteichoic acid synthesis (n=24), linked, N-acetylglucosamine substituted, EC 2.7.8.-
   Palmitoyllipoteichoic acid (n=24), linked, unsubstituted + 24 UDP-N-acetyl-alpha-D-glucosamine(2-) ⇌ 24 H+ + Palmitoyllipoteichoic acid (n=24), linked, N-acetyl-D-glucosamine + 24 UDP  (cytosol)
   Genes: ADI20_RS00870

36. stearoyl-lipoteichoic acid synthesis (n=24), linked, N-acetylglucosamine substituted, EC 2.7.8.-
   Stearoyllipoteichoic acid (n=24), linked, unsubstituted + 24 UDP-N-acetyl-alpha-D-glucosamine(2-) ⇌ 24 H+ + Stearoyllipoteichoic acid (n=24), linked, N-acetyl-D-glucosamine + 24 UDP  (cytosol)
   Genes: ADI20_RS00870

37. anteisopentadecanoyl-lipoteichoic acid synthesis (n=24), linked, N-acetylglucosamine substituted, EC 2.7.8.-
   Anteisopentadecanoyllipoteichoic acid (n=24), linked, unsubstituted + 24 UDP-N-acetyl-alpha-D-glucosamine(2-) ⇌ Anteisopentadecanoyllipoteichoic acid (n=24), linked, N-acetyl-D-glucosamine + 24 H+ + 24 UDP  (cytosol)
   Genes: ADI20_RS00870

38. anteisoheptadecanoyl-lipoteichoic acid synthesis (n=24), linked, N-acetylglucosamine substituted, EC 2.7.8.-
   Anteisoheptadecanoyllipoteichoic acid (n=24), linked, unsubstituted + 24 UDP-N-acetyl-alpha-D-glucosamine(2-) ⇌ Anteisoheptadecanoyllipoteichoic acid (n=24), linked, N-acetyl-D-glucosamine + 24 H+ + 24 UDP  (cytosol)
   Genes: ADI20_RS00870

39. isotetradecanoyl-lipoteichoic acid synthesis (n=24), linked, N-acetylglucosamine substituted, EC 2.7.8.-
   Isotetradecanoyllipoteichoic acid (n=24), linked, unsubstituted + 24 UDP-N-acetyl-alpha-D-glucosamine(2-) ⇌ 24 H+ + Isotetradecanoyllipoteichoic acid (n=24), linked, N-acetyl-D-glucosamine + 24 UDP  (cytosol)
   Genes: ADI20_RS00870

40. isopentadecanoyl-lipoteichoic acid synthesis (n=24), linked, N-acetylglucosamine substituted, EC 2.7.8.-
   Isopentadecanoyllipoteichoic acid (n=24), linked, unsubstituted + 24 UDP-N-acetyl-alpha-D-glucosamine(2-) ⇌ 24 H+ + Isopentadecanoyllipoteichoic acid (n=24), linked, N-acetyl-D-glucosamine + 24 UDP  (cytosol)
   Genes: ADI20_RS00870

41. isohexadecanoyl-lipoteichoic acid synthesis (n=24), linked, N-acetylglucosamine substituted, EC 2.7.8.-
   Isohexadecanoyllipoteichoic acid (n=24), linked, unsubstituted + 24 UDP-N-acetyl-alpha-D-glucosamine(2-) ⇌ 24 H+ + Isohexadecanoyllipoteichoic acid (n=24), linked, N-acetyl-D-glucosamine + 24 UDP  (cytosol)
   Genes: ADI20_RS00870

42. isoheptadecanoyl-lipoteichoic acid synthesis (n=24), linked, N-acetylglucosamine substituted, EC 2.7.8.-
   Isoheptadecanoyllipoteichoic acid (n=24), linked, unsubstituted + 24 UDP-N-acetyl-alpha-D-glucosamine(2-) ⇌ 24 H+ + Isoheptadecanoyllipoteichoic acid (n=24), linked, N-acetyl-D-glucosamine + 24 UDP  (cytosol)
   Genes: ADI20_RS00870

43. UDP-N-acetylenolpyruvoylglucosamine reductase, EC 1.1.1.158
   H+ + NADPH + UDP-N-acetyl-3-O-(1-carboxyvinyl)-D-glucosamine → NADP+ + UDP-N-acetylmuramate  (cytosol)
   Genes: ADI20_RS09910

44. UDP-N-acetylmuramoyl-L-alanine synthetase, EC 6.3.2.8
   L-alanine + ATP + UDP-N-acetylmuramate → ADP + H+ + phosphate + UDP-N-acetylmuramoyl-L-alanine  (cytosol)
   Genes: ADI20_RS04090

45. UDP-N-acetylmuramoyl-L-alanyl-D-glutamate synthetase, EC 6.3.2.9
   ATP + D-Glutamate + UDP-N-acetylmuramoyl-L-alanine → ADP + H+ + phosphate + UDP-N-acetylmuramoyl-L-alanyl-D-glutamate  (cytosol)
   Genes: ADI20_RS05010

46. UDP-N-acetylmuramoyl-L-alanyl-D-glutamyl-meso-2,6-diaminopimelate synthetase, EC 6.3.2.13
   meso-2,6-Diaminoheptanedioate + ATP + UDP-N-acetylmuramoyl-L-alanyl-D-glutamate → ADP + H+ + phosphate + UDP-N-acetylmuramoyl-L-alanyl-D-gamma-glutamyl-meso-2,6-diaminopimelate  (cytosol)

47. UDP-N-acetylmuramoyl-L-alanyl-D-glutamyl-meso-2,6-diaminopimeloyl-D-alanyl-D-alanine synthetase, EC 6.3.2.15
   D-Alanyl-D-alanine + ATP + UDP-N-acetylmuramoyl-L-alanyl-D-gamma-glutamyl-meso-2,6-diaminopimelate → ADP + H+ + phosphate + UDP-N-acetylmuramoyl-L-alanyl-D-glutamyl-meso-2,6-diaminopimeloyl-D-alanyl-D-alanine  (cytosol)

48. Undecaprenyl diphosphate synthase, EC 2.5.1.31
   Farnesyl diphosphate + 8 Isopentenyl diphosphate → 8 Diphosphate + Undecaprenyl diphosphate  (cytosol)
   Genes: ADI20_RS05255

Genes: ADI20_RS00870, ADI20_RS02055, ADI20_RS02045, ADI20_RS02050, ADI20_RS02060, ADI20_RS05385, ADI20_RS02280, ADI20_RS08420, ADI20_RS04745, ADI20_RS04650, ADI20_RS01185, ADI20_RS00970, ADI20_RS06325, ADI20_RS07775, ADI20_RS06710, ADI20_RS06245, ADI20_RS05015, ADI20_RS05010, ADI20_RS04090, ADI20_RS09910, ADI20_RS00860, ADI20_RS05255

Subsystem: Cell wall biosynthesis